Cardiolipin Biosynthesis CL(20:4(5Z,8Z,11Z,14Z)/18:1(9Z)/20:4(5Z,8Z,11Z,14Z)/18:1(9Z)) (SMP0095128, PW096149)

Organism: Rattus norvegicus
Category: Metabolic

Summary:
Cardiolipin (CL) is an important component of the inner mitochondrial membrane where it constitutes about 20% of the total lipid composition. It is essential for the optimal function of numerous enzymes that are involved in mitochondrial energy metabolism (Wikipedia). Cardiolipin biosynthesis occurs mainly in the mitochondria, but there also exists an alternative synthesis route for CDP-diacylglycerol that takes place in the endoplasmic reticulum. This second route may supplement this pathway. All membrane-localized enzymes are coloured dark green in the image. First, dihydroxyacetone phosphate (or glycerone phosphate) from glycolysis is used by the cytosolic enzyme glycerol-3-phosphate dehydrogenase [NAD(+)] to synthesize sn-glycerol 3-phosphate. Second, the mitochondrial outer membrane enzyme glycerol-3-phosphate acyltransferase esterifies an acyl-group to the sn-1 position of sn-glycerol 3-phosphate to form 1-acyl-sn-glycerol 3-phosphate (lysophosphatidic acid or LPA). Third, the enzyme 1-acyl-sn-glycerol-3-phosphate acyltransferase converts LPA into phosphatidic acid (PA or 1,2-diacyl-sn-glycerol 3-phosphate) by esterifying an acyl-group to the sn-2 position of the glycerol backbone. PA is then transferred to the inner mitochondrial membrane to continue cardiolipin synthesis. Fourth, magnesium-dependent phosphatidate cytidylyltransferase catalyzes the conversion of PA into CDP-diacylglycerol. Fifth, CDP-diacylglycerol--glycerol-3-phosphate 3-phosphatidyltransferase synthesizes phosphatidylglycerophosphate (PGP). Sixth, phosphatidylglycerophosphatase and protein-tyrosine phosphatase dephosphorylates PGP to form phosphatidylglycerol (PG). Last, cardiolipin synthase catalyzes the synthesis of cardiolipin by transferring a phosphatidyl group from a second CDP-diacylglycerol to PG. It requires a divalent metal cation cofactor.

Reactions:
1. NADH + Dihydroxyacetone phosphate + Hydrogen Ion => NAD + Glycerol 3-phosphate; catalysed by Glycerol-3-phosphate dehydrogenase [NAD(+)], cytoplasmic (Gpd1l)
2. Arachidonyl-CoA + Glycerol 3-phosphate => Coenzyme A + LPA(20:4(5Z,8Z,11Z,14Z)/0:0); catalysed by Glycerol-3-phosphate acyltransferase 2, mitochondrial (Gpat2)
3. LPA(20:4(5Z,8Z,11Z,14Z)/0:0) + Oleoyl-CoA => Coenzyme A + PA(20:4(5Z,8Z,11Z,14Z)/18:1(9Z)); catalysed by 1-acylglycerol-3-phosphate O-acyltransferase 1
4. Transport: PA(20:4(5Z,8Z,11Z,14Z)/18:1(9Z)) [Mitochondrial Outer Membrane] => PA(20:4(5Z,8Z,11Z,14Z)/18:1(9Z)) [Mitochondrial Inner Membrane]
5. PA(20:4(5Z,8Z,11Z,14Z)/18:1(9Z)) + Cytidine triphosphate => CDP-DG(20:4(5Z,8Z,11Z,14Z)/18:1(9Z)) + Pyrophosphate; catalysed by Phosphatidate cytidylyltransferase (Cds2); EC 2.7.7.41
6. CDP-DG(20:4(5Z,8Z,11Z,14Z)/18:1(9Z)) + Glycerol 3-phosphate => Cytidine monophosphate + PGP(20:4(5Z,8Z,11Z,14Z)/18:1(9Z)); catalysed by CDP-diacylglycerol--glycerol-3-phosphate 3-phosphatidyltransferase (Pgs1); EC 2.7.8.5
7. Water + PGP(20:4(5Z,8Z,11Z,14Z)/18:1(9Z)) => Phosphate + PG(20:4(5Z,8Z,11Z,14Z)/18:1(9Z)); catalysed by Phosphatidylglycerophosphatase and protein-tyrosine phosphatase 1 (Ptpmt1)
8. CDP-DG(20:4(5Z,8Z,11Z,14Z)/18:1(9Z)) + PG(20:4(5Z,8Z,11Z,14Z)/18:1(9Z)) => Cytidine monophosphate + CL(20:4(5Z,8Z,11Z,14Z)/18:1(9Z)/20:4(5Z,8Z,11Z,14Z)/18:1(9Z)); catalysed by Cardiolipin synthase (CMP-forming) (Crls1)

Linked pathways:
Glycolysis via Dihydroxyacetone phosphate

Proteins:
Phosphatidate cytidylyltransferase (Cds2, G3V8W2); Phosphatidylglycerophosphatase and protein-tyrosine phosphatase 1 (Ptpmt1, G3V7B6); CDP-diacylglycerol--glycerol-3-phosphate 3-phosphatidyltransferase (Pgs1, D4A5W8); Cardiolipin synthase (CMP-forming) (Crls1, Q5U2V5); Glycerol-3-phosphate dehydrogenase [NAD(+)] (Gpd1l, D3ZAP9); Glycerol-3-phosphate acyltransferase 2, mitochondrial (Gpat2, D3ZI76); 1-acylglycerol-3-phosphate O-acyltransferase 1

Metabolites:
Arachidonyl-CoA; CDP-DG(20:4(5Z,8Z,11Z,14Z)/18:1(9Z)); CL(20:4(5Z,8Z,11Z,14Z)/18:1(9Z)/20:4(5Z,8Z,11Z,14Z)/18:1(9Z)); Coenzyme A; Cytidine monophosphate; Cytidine triphosphate; Dihydroxyacetone phosphate; Glycerol 3-phosphate; Hydrogen Ion; LPA(20:4(5Z,8Z,11Z,14Z)/0:0); NAD; NADH; Oleoyl-CoA; PA(20:4(5Z,8Z,11Z,14Z)/18:1(9Z)); PG(20:4(5Z,8Z,11Z,14Z)/18:1(9Z)); PGP(20:4(5Z,8Z,11Z,14Z)/18:1(9Z)); Phosphate; Pyrophosphate; Water